Nicotinate and nicotinamide metabolism in Singulisphaera acidiphila DSM 18658
Subsystem of KBase model GCF_000242455.2, a genome-scale metabolic model of Singulisphaera acidiphila DSM 18658. It holds 12 reactions and 12 genes.
The model file names no subsystems; reactions are grouped by the subsystem or pathway that their identifiers have in BiGG, VMH, KEGG or MetaCyc, so a group may be only a fragment of its pathway.

- Phosphate + N-Ribosylnicotinamide <=> H+ + Nicotinamide + Ribose 1-phosphate in the cytosol. N-Ribosylnicotinamide:orthophosphate ribosyltransferase (EC 2.4.2.1), encoded by SINAC_RS06985 and SINAC_RS06400. KEGG R02294.
- H2O + Nicotinamide => NH3 + Niacin in the cytosol. Nicotinamide amidohydrolase (EC 3.5.1.19, 3.5.1.4), encoded by SINAC_RS17625. KEGG R01268.
- Phosphate + Nicotinate D-ribonucleoside <=> H+ + Niacin + Ribose 1-phosphate in the cytosol. Nicotinate D-ribonucleoside:orthophosphate ribosyltransferase (EC 2.4.2.1), encoded by SINAC_RS06985 and SINAC_RS06400. KEGG R02295.
- PPi + Nicotinate ribonucleotide <=> PRPP + Niacin in the cytosol. Nicotinate D-ribonucleotide:diphosphate phosphoribosyltransferase (EC 2.4.2.11), encoded by SINAC_RS08405. KEGG R01724.
- H+ + PRPP + Quinolinate => CO2 + PPi + Nicotinate ribonucleotide in the cytosol. Nicotinate-nucleotide:pyrophosphate phosphoribosyltransferase (carboxylating) (EC 2.4.2.19), encoded by SINAC_RS33250. KEGG R03348.
- ATP + Nicotinate ribonucleotide <=> PPi + Deamido-NAD in the cytosol. ATP:nicotinamide-nucleotide adenylyltransferase (EC 2.7.7.1, 2.7.7.18), encoded by SINAC_RS35685. KEGG R03005.
- H2O + ATP + L-Glutamine + Deamido-NAD => NAD + PPi + AMP + L-Glutamate + 2 H+ in the cytosol. Deamido-NAD+:L-glutamine amido-ligase (AMP-forming) (EC 6.3.5.1), encoded by SINAC_RS22825 and SINAC_RS13295. KEGG R00257.
- ATP + NH3 + Deamido-NAD => NAD + PPi + AMP + 2 H+ in the cytosol. deamido-NAD+:ammonia ligase (AMP-forming) (EC 6.3.1.5, 6.3.5.1), encoded by SINAC_RS22825. KEGG R00189.
- NAD + NADPH <=> NADH + NADP in the cytosol. NADPH:NAD+ oxidoreductase (B-specific) (EC 1.6.1.1, 1.6.1.2, 1.6.1.3), encoded by SINAC_RS14990. KEGG R00112.
- ATP + NAD <=> NADP + ADP + H+ in the cytosol. ATP:NAD+ 2'-phosphotransferase (EC 2.7.1.23), encoded by SINAC_RS36505. KEGG R00104.
- O2 + L-Aspartate => H2O2 + H+ + Iminoaspartate in the cytosol. L-aspartate:oxygen oxidoreductase (EC 1.4.3.16), encoded by SINAC_RS31985. KEGG R00481.
- Glycerone-phosphate + Iminoaspartate => 2 H2O + Phosphate + Quinolinate in the cytosol. glycerone phosphate:iminosuccinate alkyltransferase (cyclizing) (EC 2.5.1.72), encoded by SINAC_RS13795. KEGG R04292.